Urea cycle in Escherichia coli 2362 75
Subsystem of AGORA2 Escherichia coli 2362 75, a genome-scale metabolic model of Escherichia coli 2362 75, version 2.01. It holds 8 reactions and 16 genes.

1. N-acetylglutamate synthase, EC 2.3.1.1
   Acetyl-CoA + L-glutamate => N-acetyl-L-glutamate(2-) + Coenzyme A + proton  (cytosol)
   Genes: 670897.3.629_1.peg

2. Acetylornithine deacetylase, reversible, EC 3.5.1.14, 3.5.1.16
   N(2)-acetyl-L-ornithine + Water <=> Acetate + Ornithine  (cytosol)
   Genes: 670897.3.1275_14.peg or 670897.3.2631_10.peg or 670897.3.3995_8.peg

3. Glycine Amidinotransferase, Cytosolic, EC 2.1.4.1
   L-arginine + Glycine <=> guanidinoacetic acid + Ornithine  (cytosol)
   Genes: EC236275_RS07860 or EC236275_RS18395 or EC236275_RS01630 or EC236275_RS15220

4. ornithine carbamoyltransferase, EC 2.1.3.3
   Carbamoyl phosphate + Ornithine <=> L-citrulline + proton + hydrogenphosphate  (cytosol)
   Genes: 670897.3.1629_21.peg

5. Ornithine Decarboxylase, EC 4.1.1.17
   proton + Ornithine => Carbon dioxide + Putrescine  (cytosol)
   Genes: (EC236275_RS21305 or WP_000839792.1 or EC236275_RS19650) or (WP_001120722.1 or EC236275_RS20765)

6. Spermidine Synthase, EC 2.5.1.16
   S-Adenosylmethioninamine + Putrescine => 5-Methylthioadenosine + proton + Spermidine  (cytosol)
   Genes: EC236275_RS14665

7. N-acetyl-g-glutamyl-phosphate reductase, EC 1.2.1.38
   2-acetamido-5-oxopentanoate + Nicotinamide adenine dinucleotide phosphate + hydrogenphosphate <=> N-acetyl-L-gamma-glutamyl phosphate(3-) + proton + Nicotinamide adenine dinucleotide phosphate - reduced  (cytosol)
   Genes: 670897.3.1094_5.peg

8. L-Glutamate 5-Semialdehyde Dehydratase (Spontaneous)
   L-Glutamate 5-semialdehyde => 1-Pyrroline-5-carboxylate + Water + proton  (cytosol)

Genes: 670897.3.629_1.peg, 670897.3.1275_14.peg, 670897.3.2631_10.peg, 670897.3.3995_8.peg, 670897.3.1094_5.peg, EC236275_RS07860, EC236275_RS18395, EC236275_RS01630, EC236275_RS15220, 670897.3.1629_21.peg, EC236275_RS21305, WP_000839792.1, EC236275_RS19650, WP_001120722.1, EC236275_RS20765, EC236275_RS14665